Polyketide sugar unit biosynthesis - Alteromonas sp. OM2203
KEGG pathway altz00523
Organism: Alteromonas sp. OM2203 (Prokaryotes > Bacteria > other Gammaproteobacteria > Alteromonas)
Genes are placed on KEGG's reference pathway by orthology. The organism may not use every step.
Only part of this genome's gene assignments is listed here.
Class: Metabolism > Metabolism of terpenoids and polyketides

[dTDP-L-Rha biosynthesis, Glc-1P => dTDP-L-Rha (module M00793, complete in this genome)]
Step 1: D-Glucose 1-phosphate => dTDP-glucose. Reaction R02328.
Step 2: dTDP-glucose => dTDP-4-oxo-6-deoxy-D-glucose. dTDP-glucose <=> dTDP-4-oxo-6-deoxy-D-glucose + H2O (R06513, EC 4.2.1.46). Catalysed by dTDP-glucose 4,6-dehydratase: rfbB (ACM0P2_17155).
Step 3: dTDP-4-oxo-6-deoxy-D-glucose => dTDP-4-dehydro-beta-L-rhamnose. Reaction R06514.
Step 4: dTDP-4-dehydro-beta-L-rhamnose => dTDP-L-rhamnose. dTDP-L-rhamnose + NADP+ <=> dTDP-4-dehydro-beta-L-rhamnose + NADPH + H+ (R02777, EC 1.1.1.133). Catalysed by dTDP-4-dehydrorhamnose reductase: rfbD (ACM0P2_17160).

[Modules complete in this genome]
  dTDP-L-Rha biosynthesis, Glc-1P => dTDP-L-Rha (M00793)
